# De Novo Triacylglycerol Biosynthesis TG(18:4(6Z,9Z,12Z,15Z)/18:4(6Z,9Z,12Z,15Z)/20:4(8Z,11Z,14Z,17Z)) (SMP0067270, PW068280)

Organism: Mus musculus
Category: Metabolic
Propagated by homology from PW026754

## Summary
A triglyceride (TG, triacylglycerol, TAG, or triacylglyceride) is an ester derived from glycerol and three fatty acids. Triglycerides are the main constituents of body fat in humans and other animals, as well as vegetable fat. They are also present in the blood to enable the bidirectional transference of adipose fat and blood glucose from the liver, and are a major component of human skin oils (Wikipedia). De novo biosynthesis of triglycerides is also known as the phosphatidic acid pathway, and it is mainly associated with the liver and adipose tissue. All membrane-localized enzymes are coloured dark green in the image. First, dihydroxyacetone phosphate (or glycerone phosphate) from glycolysis is used by the cytosolic enzyme glycerol-3-phosphate dehydrogenase [NAD(+)] to synthesize sn-glycerol 3-phosphate. Second, the mitochondrial outer membrane enzyme glycerol-3-phosphate acyltransferase esterifies an acyl-group to the sn-1 position of sn-glycerol 3-phosphate to form 1-acyl-sn-glycerol 3-phosphate (lysophosphatidic acid or LPA). The next three steps are localized to the endoplasmic reticulum membrane. The enzyme 1-acyl-sn-glycerol-3-phosphate acyltransferase converts LPA into phosphatidic acid (1,2-diacyl-sn-glycerol 3-phosphate) by esterifying an acyl-group to the sn-2 position of the glycerol backbone. Next, magnesium-dependent phosphatidate phosphatase catalyzes the conversion of phosphatidic acid into diacylglycerol. Last, the enzyme diacylglycerol O-acyltransferase synthesizes triacylglycerol from diacylglycerol and a fatty acyl-CoA.

## Reactions and transport
1. NADH + Dihydroxyacetone phosphate + Hydrogen Ion => NAD + Glycerol 3-phosphate; enzyme: Glycerol-3-phosphate dehydrogenase [NAD(+)], cytoplasmic (Gpd1)
2. Glycerol 3-phosphate + Stearidonoyl-CoA => Coenzyme A + LPA(18:4(6Z,9Z,12Z,15Z)/0:0); enzyme: Glycerol-3-phosphate acyltransferase 1, mitochondrial (Gpam)
3. Transport: LPA(18:4(6Z,9Z,12Z,15Z)/0:0) [Mitochondrial Outer Membrane] => LPA(18:4(6Z,9Z,12Z,15Z)/0:0) [Endoplasmic Reticulum Membrane]
4. LPA(18:4(6Z,9Z,12Z,15Z)/0:0) + Stearidonoyl-CoA => Coenzyme A + PA(18:4(6Z,9Z,12Z,15Z)/18:4(6Z,9Z,12Z,15Z)); enzyme: 1-acyl-sn-glycerol-3-phosphate acyltransferase beta (Agpat2)
5. Water + PA(18:4(6Z,9Z,12Z,15Z)/18:4(6Z,9Z,12Z,15Z)) => DG(18:4(6Z,9Z,12Z,15Z)/18:4(6Z,9Z,12Z,15Z)/0:0) + Phosphate; enzyme: Phosphatidate phosphatase LPIN1 (Lpin1)
6. DG(18:4(6Z,9Z,12Z,15Z)/18:4(6Z,9Z,12Z,15Z)/0:0) + Eicosatetraenoyl-CoA => Coenzyme A + TG(18:4(6Z,9Z,12Z,15Z)/18:4(6Z,9Z,12Z,15Z)/20:4(8Z,11Z,14Z,17Z)); enzyme: Diacylglycerol O-acyltransferase 1 (Dgat1)

## Linked pathways
Glycolysis via Dihydroxyacetone phosphate

## Proteins
Diacylglycerol O-acyltransferase 1 (Dgat1, Q9Z2A7); Glycerol-3-phosphate acyltransferase 1, mitochondrial (Gpam, Q61586); Phosphatidate phosphatase LPIN1 (Lpin1, Q91ZP3); 1-acyl-sn-glycerol-3-phosphate acyltransferase beta (Agpat2, Q8K3K7); Glycerol-3-phosphate dehydrogenase [NAD(+)], cytoplasmic (Gpd1, P13707)

## Metabolites
Coenzyme A; DG(18:4(6Z,9Z,12Z,15Z)/18:4(6Z,9Z,12Z,15Z)/0:0); Dihydroxyacetone phosphate; Eicosatetraenoyl-CoA; Glycerol 3-phosphate; Hydrogen Ion; LPA(18:4(6Z,9Z,12Z,15Z)/0:0); NAD; NADH; PA(18:4(6Z,9Z,12Z,15Z)/18:4(6Z,9Z,12Z,15Z)); Phosphate; Stearidonoyl-CoA; TG(18:4(6Z,9Z,12Z,15Z)/18:4(6Z,9Z,12Z,15Z)/20:4(8Z,11Z,14Z,17Z)); Water

## References
PMID 8944226